One subsystem of GECKO model of TFA model of The Consensus Genome-Scale Metabolic Model of Yeast (SchubertP/DeleteriousGenes), a genome-scale metabolic model of Saccharomyces cerevisiae S288C: 68 reactions and 8 genes.

- carbon dioxide [cytoplasm] → carbon dioxide [endoplasmic reticulum] + flux forward coupling for R_CO2ter [cytoplasm]. CO2 transport, no gene assigned. MetaNetX MNXR96810.
- coenzyme A [cytoplasm] → coenzyme A [endoplasmic reticulum] + flux forward coupling for R_COAtr [cytoplasm]. coenzyme A transport, no gene assigned. MetaNetX MNXR96815.
- dolichyl phosphate [cytoplasm] ⇌ dolichyl phosphate [endoplasmic reticulum]. dolichol phosphate transport, no gene assigned.
- H+ [cytoplasm] → H+ [endoplasmic reticulum] + flux forward coupling for R_Htr [cytoplasm]. H+ diffusion, no gene assigned. MetaNetX MNXR100765.
- Mannan [cytoplasm] ⇌ Mannan [endoplasmic reticulum]. mannan transport, no gene assigned. MetaNetX MNXR101396.
- NADPH [cytoplasm] → NADPH [endoplasmic reticulum] + flux forward coupling for R_NADPHtru [cytoplasm]. NADPH transport, no gene assigned. MetaNetX MNXR101894.
- oxygen [cytoplasm] → oxygen [endoplasmic reticulum] + flux forward coupling for R_O2ter [cytoplasm]. O2 transport, no gene assigned. MetaNetX MNXR102090.
- ADP [cytoplasm] → ADP [endoplasmic reticulum] + flux forward coupling for R_tx_adp_c2er [cytoplasm]. ADP transport, no gene assigned. MetaNetX MNXR95484.
- ATP [cytoplasm] → ATP [endoplasmic reticulum] + flux forward coupling for R_tx_atp_c2er [cytoplasm]. ATP transport, no gene assigned. MetaNetX MNXR96140.
- long-chain base phosphate backbone [endoplasmic reticulum] → long-chain base phosphate backbone [cytoplasm]. long-chain base phosphate transport, no gene assigned.
- long-chain base backbone [endoplasmic reticulum] → long-chain base backbone [cytoplasm]. long-chain base transport, no gene assigned.
- UDP [cytoplasm] → UDP [endoplasmic reticulum] + flux forward coupling for R_UDPter [cytoplasm]. UDP transport, no gene assigned.
- D-glucose [endoplasmic reticulum] → D-glucose [cytoplasm] + flux forward coupling for R_GLCter [cytoplasm]. glucose transport, er, no gene assigned.
- D-mannose [endoplasmic reticulum] → D-mannose [cytoplasm] + flux forward coupling for R_MANter [cytoplasm]. mannose transport, er, no gene assigned.
- GDP [endoplasmic reticulum] → GDP [cytoplasm] + flux forward coupling for R_GDPter [cytoplasm]. GDP transport, er, no gene assigned.
- protein [cytoplasm] → protein [endoplasmic reticulum]. transfer of protein into ER, no gene assigned.
- carbon dioxide [endoplasmic reticulum] → carbon dioxide [cytoplasm] + flux reverse coupling for R_CO2ter [cytoplasm]. CO2 transport (rev), no gene assigned. MetaNetX MNXR96810.
- coenzyme A [endoplasmic reticulum] → coenzyme A [cytoplasm] + flux reverse coupling for R_COAtr [cytoplasm]. coenzyme A transport (rev), no gene assigned. MetaNetX MNXR96815.
- H+ [endoplasmic reticulum] → H+ [cytoplasm] + flux reverse coupling for R_Htr [cytoplasm]. H+ diffusion (rev), no gene assigned. MetaNetX MNXR100765.
- NADPH [endoplasmic reticulum] → NADPH [cytoplasm] + flux reverse coupling for R_NADPHtru [cytoplasm]. NADPH transport (rev), no gene assigned. MetaNetX MNXR101894.
- oxygen [endoplasmic reticulum] → oxygen [cytoplasm] + flux reverse coupling for R_O2ter [cytoplasm]. O2 transport (rev), no gene assigned. MetaNetX MNXR102090.
- ADP [endoplasmic reticulum] → ADP [cytoplasm] + flux reverse coupling for R_tx_adp_c2er [cytoplasm]. ADP transport (rev), no gene assigned. MetaNetX MNXR95484.
- ATP [endoplasmic reticulum] → ATP [cytoplasm] + flux reverse coupling for R_tx_atp_c2er [cytoplasm]. ATP transport (rev), no gene assigned. MetaNetX MNXR96140.
- UDP [endoplasmic reticulum] → UDP [cytoplasm] + flux reverse coupling for R_UDPter [cytoplasm]. UDP transport (rev), no gene assigned.
- H2O [cytoplasm] + 0.00189156 Aquaporin-like protein 2 [cytoplasm] → H2O [endoplasmic reticulum]. water diffusion (iso1), encoded by AQY2 [YLL052C]. MetaNetX MNXR98641.
- H2O [cytoplasm] + 0.00363478 Aquaporin-1 [cytoplasm] → H2O [endoplasmic reticulum]. water diffusion (iso2), encoded by AQY1 [YPR192W]. MetaNetX MNXR98641.
- H2O [endoplasmic reticulum] + 0.00189156 Aquaporin-like protein 2 [cytoplasm] → H2O [cytoplasm]. water diffusion (iso1) (rev), encoded by AQY2 [YLL052C]. MetaNetX MNXR98641.
- H2O [endoplasmic reticulum] + 0.00363478 Aquaporin-1 [cytoplasm] → H2O [cytoplasm]. water diffusion (iso2) (rev), encoded by AQY1 [YPR192W]. MetaNetX MNXR98641.
- ergosterol [endoplasmic reticulum] → ergosterol [cytoplasm] + flux forward coupling for R_ERGSTter [cytoplasm]. ergosterol transport, no gene assigned. MetaNetX MNXR97950. Closed in the default model.
- ergosterol [cytoplasm] → ergosterol [endoplasmic reticulum] + flux reverse coupling for R_ERGSTter [cytoplasm]. ergosterol transport (rev), no gene assigned. MetaNetX MNXR97950. Closed in the default model.
- ergosta-5,7,22,24(28)-tetraen-3beta-ol [cytoplasm] → ergosta-5,7,22,24(28)-tetraen-3beta-ol [endoplasmic reticulum] + flux forward coupling for R_ERGTETROLter [cytoplasm]. ergosta-5,6,22,24,(28)-tetraen-3beta-ol transport, no gene assigned. MetaNetX MNXR97951.
- ergosta-5,7,22,24(28)-tetraen-3beta-ol [endoplasmic reticulum] → ergosta-5,7,22,24(28)-tetraen-3beta-ol [cytoplasm] + flux reverse coupling for R_ERGTETROLter [cytoplasm]. ergosta-5,6,22,24,(28)-tetraen-3beta-ol transport (rev), no gene assigned. MetaNetX MNXR97951.
- sulphate [cytoplasm] + 1.85298 Putative sulfate transporter YPR003C [cytoplasm] → sulphate [endoplasmic reticulum]. Putative sulfate transporter YPR003C, encoded by YPR003C.
- sulphate [endoplasmic reticulum] + 1.85298 Putative sulfate transporter YPR003C [cytoplasm] → sulphate [cytoplasm]. Putative sulfate transporter YPR003C (rev), encoded by YPR003C.
- NADP(+) [cytoplasm] → NADP(+) [endoplasmic reticulum] + flux forward coupling for R_NADPtru [cytoplasm]. NADP(+) transport, no gene assigned. MetaNetX MNXR101896.
- NADP(+) [endoplasmic reticulum] → NADP(+) [cytoplasm] + flux reverse coupling for R_NADPtru [cytoplasm]. NADP(+) transport (rev), no gene assigned. MetaNetX MNXR101896.
- palmitoyl-CoA [cytoplasm] → palmitoyl-CoA [endoplasmic reticulum] + flux forward coupling for R_PMTCOAFABP1tc [cytoplasm]. palmitoyl-CoA transport, no gene assigned. MetaNetX MNXR103046.
- palmitoyl-CoA [endoplasmic reticulum] → palmitoyl-CoA [cytoplasm] + flux reverse coupling for R_PMTCOAFABP1tc [cytoplasm]. palmitoyl-CoA transport (rev), no gene assigned. MetaNetX MNXR103046.
- (S)-2,3-epoxysqualene [endoplasmic reticulum] → (S)-2,3-epoxysqualene [cytoplasm] + flux forward coupling for R_SQ23EPXter [cytoplasm]. squalene-2,3-epoxide transport, no gene assigned. MetaNetX MNXR104505.
- (S)-2,3-epoxysqualene [cytoplasm] → (S)-2,3-epoxysqualene [endoplasmic reticulum] + flux reverse coupling for R_SQ23EPXter [cytoplasm]. squalene-2,3-epoxide transport (rev), no gene assigned. MetaNetX MNXR104505.
- squalene [cytoplasm] → squalene [endoplasmic reticulum] + flux forward coupling for R_SQLter [cytoplasm]. squalene transport, no gene assigned. MetaNetX MNXR104530.
- squalene [endoplasmic reticulum] → squalene [cytoplasm] + flux reverse coupling for R_SQLter [cytoplasm]. squalene transport (rev), no gene assigned. MetaNetX MNXR104530.
- ATP [cytoplasm] + H2O [cytoplasm] + Mn(2+) [cytoplasm] + 3.00598 Endoplasmic reticulum transmembrane helix translocase [cytoplasm] → ADP [cytoplasm] + H+ [cytoplasm] + phosphate [cytoplasm] + Mn(2+) [endoplasmic reticulum]. Manganese-transporting ATPase 1 (EC 3.6.3.-), encoded by SPF1 [YEL031W].
- ADP [cytoplasm] + H+ [cytoplasm] + phosphate [cytoplasm] + Mn(2+) [endoplasmic reticulum] + 3.00598 Endoplasmic reticulum transmembrane helix translocase [cytoplasm] → ATP [cytoplasm] + H2O [cytoplasm] + Mn(2+) [cytoplasm]. Manganese-transporting ATPase 1 (EC 3.6.3.-) (rev), encoded by SPF1 [YEL031W].
- H+ [cytoplasm] + O-phosphoethanolamine [cytoplasm] → H+ [endoplasmic reticulum] + O-phosphoethanolamine [endoplasmic reticulum] + flux forward coupling for R_r_4606 [cytoplasm]. O-phosphoethanolamine transport, no gene assigned. MetaNetX MNXR135002.
- H+ [endoplasmic reticulum] + O-phosphoethanolamine [endoplasmic reticulum] → H+ [cytoplasm] + O-phosphoethanolamine [cytoplasm] + flux reverse coupling for R_r_4606 [cytoplasm]. O-phosphoethanolamine transport (rev), no gene assigned. MetaNetX MNXR135002.
- acetate [cytoplasm] → acetate [endoplasmic reticulum] + flux forward coupling for R_tx_ac_c2er [cytoplasm]. acetate transport, no gene assigned. MetaNetX MNXR95431.
- acetate [endoplasmic reticulum] → acetate [cytoplasm] + flux reverse coupling for R_tx_ac_c2er [cytoplasm]. acetate transport (rev), no gene assigned. MetaNetX MNXR95431.
- glutathione [cytoplasm] → glutathione [endoplasmic reticulum] + flux forward coupling for R_tx_gthrd_c2er [cytoplasm]. glutathione transport, no gene assigned. MetaNetX MNXR100449.
- glutathione [endoplasmic reticulum] → glutathione [cytoplasm] + flux reverse coupling for R_tx_gthrd_c2er [cytoplasm]. glutathione transport (rev), no gene assigned. MetaNetX MNXR100449.
- hexacosanoyl-CoA [cytoplasm] → hexacosanoyl-CoA [endoplasmic reticulum] + flux forward coupling for R_tx_hexccoa_c2er [cytoplasm]. hexacosanoyl-CoA transport, no gene assigned. MetaNetX MNXR124347.
- hexacosanoyl-CoA [endoplasmic reticulum] → hexacosanoyl-CoA [cytoplasm] + flux reverse coupling for R_tx_hexccoa_c2er [cytoplasm]. hexacosanoyl-CoA transport (rev), no gene assigned. MetaNetX MNXR124347.
- 1D-myo-inositol 1-phosphate [endoplasmic reticulum] → 1D-myo-inositol 1-phosphate [cytoplasm] + flux forward coupling for R_tx_mi1p__D_er2c [cytoplasm]. 1D-myo-inositol 1-phosphate transport, no gene assigned. MetaNetX MNXR101573.
- 1D-myo-inositol 1-phosphate [cytoplasm] → 1D-myo-inositol 1-phosphate [endoplasmic reticulum] + flux reverse coupling for R_tx_mi1p__D_er2c [cytoplasm]. 1D-myo-inositol 1-phosphate transport (rev), no gene assigned. MetaNetX MNXR101573.
- tetracosanoyl-CoA [cytoplasm] → tetracosanoyl-CoA [endoplasmic reticulum] + flux forward coupling for R_tx_ttccoa_c2er [cytoplasm]. tetracosanoyl-CoA transport, no gene assigned. MetaNetX MNXR137463.
- tetracosanoyl-CoA [endoplasmic reticulum] → tetracosanoyl-CoA [cytoplasm] + flux reverse coupling for R_tx_ttccoa_c2er [cytoplasm]. tetracosanoyl-CoA transport (rev), no gene assigned. MetaNetX MNXR137463.
- UDP-D-glucose [cytoplasm] → UDP-D-glucose [endoplasmic reticulum] + flux forward coupling for R_tx_udpg_c2er [cytoplasm]. UDP-D-glucose transport, no gene assigned. MetaNetX MNXR105071.
- UDP-D-glucose [endoplasmic reticulum] → UDP-D-glucose [cytoplasm] + flux reverse coupling for R_tx_udpg_c2er [cytoplasm]. UDP-D-glucose transport (rev), no gene assigned. MetaNetX MNXR105071.
- UMP [cytoplasm] → UMP [endoplasmic reticulum] + flux forward coupling for R_tx_ump_c2er [cytoplasm]. UMP transport, no gene assigned. MetaNetX MNXR105127.
- UMP [endoplasmic reticulum] → UMP [cytoplasm] + flux reverse coupling for R_tx_ump_c2er [cytoplasm]. UMP transport (rev), no gene assigned. MetaNetX MNXR105127.
- Zn(2+) [cytoplasm] + 0.831511 Zinc transporter YKE4 [cytoplasm] → Zn(2+) [endoplasmic reticulum]. Zinc transporter YKE4, encoded by YKE4 [YIL023C].
- Zn(2+) [endoplasmic reticulum] + 0.831511 Zinc transporter YKE4 [cytoplasm] → Zn(2+) [cytoplasm]. Zinc transporter YKE4 (rev), encoded by YKE4 [YIL023C].
- GDP-alpha-D-mannose [cytoplasm] + 3.02479 GDP-mannose transporter 1 [cytoplasm] → GDP-alpha-D-mannose [endoplasmic reticulum]. GDP-alpha-D-mannose transport, er, encoded by VRG4 [YGL225W].
- GDP-alpha-D-mannose [endoplasmic reticulum] + 3.36088 GDP-mannose transporter 1 [cytoplasm] → GDP-alpha-D-mannose [cytoplasm]. GDP-alpha-D-mannose transport, er (rev), encoded by VRG4 [YGL225W].
- L-serine [cytoplasm] + 1.8549 High-affinity glutamine permease [cytoplasm] → L-serine [endoplasmic reticulum] + flux forward coupling for R_tx_ser__L_c2er [cytoplasm]. L-serine transport (iso1), encoded by GNP1 [YDR508C]. MetaNetX MNXR104354.
- L-serine [endoplasmic reticulum] + 1.8549 High-affinity glutamine permease [cytoplasm] → L-serine [cytoplasm] + flux reverse coupling for R_tx_ser__L_c2er [cytoplasm]. L-serine transport (rev) (iso1), encoded by GNP1 [YDR508C]. MetaNetX MNXR104354.
- L-serine [cytoplasm] + 1.48926 General amino-acid permease GAP1 [cytoplasm] → L-serine [endoplasmic reticulum] + flux forward coupling for R_tx_ser__L_c2er [cytoplasm]. L-serine transport (iso2), encoded by GAP1 [YKR039W]. MetaNetX MNXR104354.
- L-serine [endoplasmic reticulum] + 1.65474 General amino-acid permease GAP1 [cytoplasm] → L-serine [cytoplasm] + flux reverse coupling for R_tx_ser__L_c2er [cytoplasm]. L-serine transport (rev) (iso2), encoded by GAP1 [YKR039W]. MetaNetX MNXR104354.

Genes: YPR003C, SPF1, YKE4, VRG4, AQY2, AQY1, GNP1, GAP1

Subsystem: Transport [c, er]